Phenylalanine, tyrosine and tryptophan biosynthesis in an organism or community that the file does not name
Subsystem of iCBI665 (TrinhLab/ctherm-gem), a genome-scale metabolic model of an organism or community that the file does not name. It holds 8 reactions and 12 genes.
The model file names no subsystems; reactions are grouped by the subsystem or pathway that their identifiers have in BiGG, VMH, KEGG or MetaCyc, so a group may be only a fragment of its pathway.

1. 5 O 1 Carboxyvinyl 3 phosphoshikimate phosphate lyase chorismate forming, EC 4.2.3.5
   5 O 1 Carboxyvinyl 3 phosphoshikimate => Chorismate + Phosphate  (cytosol_0)
   Genes: CLO1313_RS07535_CDS_1

2. Phosphoenolpyruvate D erythrose 4 phosphate C 1 carboxyvinyltransferase phosphate hydrolysing 2 carboxy 2 oxoethyl forming, EC 2.5.1.54
   D Erythrose4 phosphate + H2O + Phosphoenolpyruvate => DAHP + Phosphate  (cytosol_0)
   Genes: CLO1313_RS12505_CDS_1 or CLO1313_RS06795_CDS_1

3. L serine hydro lyase adding 1 C indol 3 ylglycerol 3 phosphate L tryptophan and glyceraldehyde 3 phosphate forming, EC 4.2.1.20
   Indoleglycerol phosphate + L Serine => Glyceraldehyde3 phosphate + H2O + L Tryptophan  (cytosol_0)
   Genes: CLO1313_RS04305_CDS_1 or CLO1313_RS04300_CDS_1 or CLO1313_RS05330_CDS_1

4. 3 Dehydroquinate hydro lyase, EC 4.2.1.10
   5 Dehydroquinate <=> 3 Dehydroshikimate + H2O  (cytosol_0)
   Genes: CLO1313_RS06945_CDS_1

5. Shikimate NADP plus 3 oxidoreductase, EC 1.1.1.25, 1.1.1.282
   3 Dehydroshikimate + H plus + NADPH => NADP + Shikimate  (cytosol_0)
   Genes: CLO1313_RS06920_CDS_1

6. ATP shikimate 3 phosphotransferase, EC 2.7.1.71
   ATP + Shikimate => ADP + H plus + 3 phosphoshikimate  (cytosol_0)
   Genes: CLO1313_RS00360_CDS_1 or CLO1313_RS07540_CDS_1

7. L arogenate hydro lyase decarboxylating L phenylalanine forming, EC 4.2.1.51, 4.2.1.91
   Pretyrosine + H plus => CO2 + H2O + L Phenylalanine  (cytosol_0)
   Genes: CLO1313_RS14905_CDS_1

8. N 5 Phospho beta D ribosylanthranilate ketol isomerase, EC 5.3.1.24
   N 5 phosphoribosyl anthranilate <=> 1 2 carboxyphenylamino 1 deoxyribulose 5 phosphate  (cytosol_0)
   Genes: CLO1313_RS06835_CDS_1